blankName (saracardoso/Metabolic_Models): Fatty acid biosynthesis (unsaturated)
Organism: Homo sapiens
32 reactions and 15 genes.

1. MAR02305, EC 2.3.1.199
   H+ + malonyl-CoA + oleoyl-CoA -> 3-oxo-11-cis-eicosenoyl-CoA + CO2 + CoA  (cytosol)
   Genes: ELOVL5 or ELOVL1 or ELOVL4 or ELOVL3 or ELOVL7 or ELOVL6 or ELOVL2
   Evidence: PMID 10970790

2. MAR02307, EC 1.1.1.330
   3-oxo-11-cis-eicosenoyl-CoA + H+ + NADPH -> 3(S)-hydroxy-11-cis-eicosenoyl-CoA + NADP+  (cytosol)
   Genes: HSD17B12
   Evidence: PMID 10970790

3. MAR02309, EC 4.2.1.134
   3(S)-hydroxy-11-cis-eicosenoyl-CoA -> H2O + trans,cis-2,11-eicosadienoyl-CoA  (cytosol)
   Genes: HACD3 or HIGD2A or HACD1 or HACD4 or HACD2
   Evidence: PMID 10970790

4. MAR02311, EC 1.3.1.93
   H+ + NADPH + trans,cis-2,11-eicosadienoyl-CoA -> (11Z)-eicosenoyl-CoA + NADP+  (cytosol)
   Genes: TECR or TECRL
   Evidence: PMID 10970790

5. MAR02315, EC 2.3.1.199
   (11Z)-eicosenoyl-CoA + H+ + malonyl-CoA -> 3-oxo-13cis-docosenoyl-CoA + CO2 + CoA  (cytosol)
   Genes: ELOVL5 or ELOVL1 or ELOVL4 or ELOVL3 or ELOVL7 or ELOVL6 or ELOVL2
   Evidence: PMID 10970790

6. MAR02317, EC 1.1.1.330
   3-oxo-13cis-docosenoyl-CoA + H+ + NADPH -> 3(S)-hydroxy-13-cis-docosenoyl-CoA + NADP+  (cytosol)
   Genes: HSD17B12
   Evidence: PMID 10970790

7. MAR02319, EC 4.2.1.134
   3(S)-hydroxy-13-cis-docosenoyl-CoA -> H2O + trans,cis-2,13-docosadienoyl-CoA  (cytosol)
   Genes: HACD3 or HIGD2A or HACD1 or HACD4 or HACD2
   Evidence: PMID 10970790

8. MAR02321, EC 1.3.1.93
   H+ + NADPH + trans,cis-2,13-docosadienoyl-CoA -> (13Z)-docosenoyl-CoA + NADP+  (cytosol)
   Genes: TECR or TECRL
   Evidence: PMID 10970790

9. MAR02324, EC 2.3.1.199
   (13Z)-docosenoyl-CoA + H+ + malonyl-CoA -> 3-oxo-cis-15-tetracosaenoyl-CoA + CO2 + CoA  (cytosol)
   Genes: ELOVL5 or ELOVL1 or ELOVL4 or ELOVL3 or ELOVL7 or ELOVL6 or ELOVL2
   Evidence: PMID 10970790

10. MAR02326, EC 1.1.1.330
   3-oxo-cis-15-tetracosaenoyl-CoA + H+ + NADPH -> 3(S)-hydroxy-cis-15-tetracosaenoyl-CoA + NADP+  (cytosol)
   Genes: HSD17B12
   Evidence: PMID 10970790

11. MAR02328, EC 4.2.1.134
   3(S)-hydroxy-cis-15-tetracosaenoyl-CoA -> H2O + trans,cis-2,15-tetracosadienoyl-CoA  (cytosol)
   Genes: HACD3 or HIGD2A or HACD1 or HACD4 or HACD2
   Evidence: PMID 10970790

12. MAR02330, EC 1.3.1.93
   H+ + NADPH + trans,cis-2,15-tetracosadienoyl-CoA -> (15Z)-tetracosenoyl-CoA + NADP+  (cytosol)
   Genes: TECR or TECRL
   Evidence: PMID 10970790

13. MAR02332, EC 2.3.1.199
   (15Z)-tetracosenoyl-CoA + H+ + malonyl-CoA -> 3-oxo-hexacosenoyl-CoA + CO2 + CoA  (cytosol)
   Genes: ELOVL5 or ELOVL1 or ELOVL4 or ELOVL3 or ELOVL7 or ELOVL6 or ELOVL2
   Evidence: PMID 10970790

14. MAR02334, EC 1.1.1.330
   3-oxo-hexacosenoyl-CoA + H+ + NADPH -> 3(S)-hydroxy-hexacosenoyl-CoA + NADP+  (cytosol)
   Genes: HSD17B12
   Evidence: PMID 10970790

15. MAR02336, EC 4.2.1.134
   3(S)-hydroxy-hexacosenoyl-CoA -> H2O + trans,cis-2,17-hexacosadienoyl-CoA  (cytosol)
   Genes: HACD3 or HIGD2A or HACD1 or HACD4 or HACD2
   Evidence: PMID 10970790

16. MAR02338, EC 1.3.1.93
   H+ + NADPH + trans,cis-2,17-hexacosadienoyl-CoA -> hexacosenoyl-CoA + NADP+  (cytosol)
   Genes: TECR or TECRL
   Evidence: PMID 10970790

17. MAR02342, EC 2.3.1.199
   cis-vaccenoyl-CoA + H+ + malonyl-CoA -> 3-oxo-13-cis-eicosenoyl-CoA + CO2 + CoA  (cytosol)
   Genes: ELOVL5 or ELOVL1 or ELOVL4 or ELOVL3 or ELOVL7 or ELOVL6 or ELOVL2
   Evidence: PMID 10970790

18. MAR02343, EC 1.1.1.330
   3-oxo-13-cis-eicosenoyl-CoA + H+ + NADPH -> 3(S)-hydroxy-13-cis-eicosenoyl-CoA + NADP+  (cytosol)
   Genes: HSD17B12
   Evidence: PMID 10970790

19. MAR02344, EC 4.2.1.134
   3(S)-hydroxy-13-cis-eicosenoyl-CoA -> H2O + trans,cis-2,13-eicosadienoyl-CoA  (cytosol)
   Genes: HACD3 or HIGD2A or HACD1 or HACD4 or HACD2
   Evidence: PMID 10970790

20. MAR02345, EC 1.3.1.93
   H+ + NADPH + trans,cis-2,13-eicosadienoyl-CoA -> (13Z)-eicosenoyl-CoA + NADP+  (cytosol)
   Genes: TECR or TECRL
   Evidence: PMID 10970790

21. MAR02347, EC 2.3.1.199
   (7Z)-octadecenoyl-CoA + H+ + malonyl-CoA -> 3-oxo-9-cis-eicosenoyl-CoA + CO2 + CoA  (cytosol)
   Genes: ELOVL5 or ELOVL1 or ELOVL4 or ELOVL3 or ELOVL7 or ELOVL6 or ELOVL2
   Evidence: PMID 10970790

22. MAR02348, EC 1.1.1.330
   3-oxo-9-cis-eicosenoyl-CoA + H+ + NADPH -> 3(S)-hydroxy-9-cis-eicosenoyl-CoA + NADP+  (cytosol)
   Genes: HSD17B12
   Evidence: PMID 10970790

23. MAR02349, EC 4.2.1.134
   3(S)-hydroxy-9-cis-eicosenoyl-CoA -> H2O + trans,cis-2,9-eicosadienoyl-CoA  (cytosol)
   Genes: HACD3 or HIGD2A or HACD1 or HACD4 or HACD2
   Evidence: PMID 10970790

24. MAR02350, EC 1.3.1.93
   H+ + NADPH + trans,cis-2,9-eicosadienoyl-CoA -> 9-eicosenoyl-CoA + NADP+  (cytosol)
   Genes: TECR or TECRL
   Evidence: PMID 10970790

25. MAR02353, EC 2.3.1.199
   9-eicosenoyl-CoA + H+ + malonyl-CoA -> 3-oxo-11cis-docosenoyl-CoA + CO2 + CoA  (cytosol)
   Genes: ELOVL5 or ELOVL1 or ELOVL4 or ELOVL3 or ELOVL7 or ELOVL6 or ELOVL2
   Evidence: PMID 10970790

26. MAR02354, EC 1.1.1.330
   3-oxo-11cis-docosenoyl-CoA + H+ + NADPH -> 3(S)-hydroxy-11-cis-docosenoyl-CoA + NADP+  (cytosol)
   Genes: HSD17B12
   Evidence: PMID 10970790

27. MAR02355, EC 4.2.1.134
   3(S)-hydroxy-11-cis-docosenoyl-CoA -> H2O + trans,cis-2,11-docosadienoyl-CoA  (cytosol)
   Genes: HACD3 or HIGD2A or HACD1 or HACD4 or HACD2
   Evidence: PMID 10970790

28. MAR02356, EC 1.3.1.93
   H+ + NADPH + trans,cis-2,11-docosadienoyl-CoA -> (11Z)-docosenoyl-CoA + NADP+  (cytosol)
   Genes: TECR or TECRL
   Evidence: PMID 10970790

29. MAR02361, EC 2.3.1.199
   (6Z,9Z)-octadecadienoyl-CoA + H+ + malonyl-CoA -> 3-oxo-eicosadienoyl-CoA + CO2 + CoA  (cytosol)
   Genes: ELOVL5 or ELOVL1 or ELOVL4 or ELOVL3 or ELOVL7 or ELOVL6 or ELOVL2
   Evidence: PMID 10970790

30. MAR02362, EC 1.1.1.330
   3-oxo-eicosadienoyl-CoA + H+ + NADPH -> 3(S)-hydroxy-3-oxo-eicosadienoyl-CoA + NADP+  (cytosol)
   Genes: HSD17B12
   Evidence: PMID 10970790

31. MAR02363, EC 4.2.1.134
   3(S)-hydroxy-3-oxo-eicosadienoyl-CoA -> H2O + trans,cis-2,8,11-eicosatrienoyl-CoA  (cytosol)
   Genes: HACD3 or HIGD2A or HACD1 or HACD4 or HACD2
   Evidence: PMID 10970790

32. MAR02364, EC 1.3.1.93
   H+ + NADPH + trans,cis-2,8,11-eicosatrienoyl-CoA -> (8Z,11Z)-eicosadienoyl-CoA + NADP+  (cytosol)
   Genes: TECR or TECRL
   Evidence: PMID 10970790